One subsystem of Leaf427 (apachecolab/GEM-Generation-Pipeline), a genome-scale metabolic model of an organism or community that the file does not name: 212 reactions and 238 genes (part 2 of 2).

99. Nitrate transport via ABC system (periplasm), EC 3.6.3.26
   ATP [cytosol] + H_2O [cytosol] + Nitrate [periplasm] -> ADP [cytosol] + H+ [cytosol] + Nitrate [cytosol] + Phosphate [cytosol]
   Genes: WP_056694666.1 or (WP_056687758.1 and WP_056687777.1) or (WP_056694666.1 and WP_056694668.1) or (WP_056694666.1 and WP_056696148.1) or (WP_056694666.1 and WP_082537197.1) or (WP_056694666.1 and WP_056694668.1 and WP_056696148.1) or (WP_056694666.1 and WP_056694668.1 and WP_082537197.1) or (WP_056694666.1 and WP_056696148.1 and WP_082537197.1) or (WP_056694666.1 and WP_056694668.1 and WP_056696148.1 and WP_082537197.1)
   Rhea 13181, 13182; MetaNetX MNXR101991

100. Ornithine transport via ABC system, EC 3.6.3.21
   ATP [cytosol] + H_2O [cytosol] + Ornithine [extracellular space] -> ADP [cytosol] + H+ [cytosol] + Ornithine [cytosol] + Phosphate [cytosol]
   Genes: WP_056698373.1
   Rhea 29883, 29884; MetaNetX MNXR102222

101. Ornithine transport via diffusion
   Ornithine [extracellular space] <-> Ornithine [cytosol]
   Genes: WP_082536921.1
   MetaNetX MNXR102223

102. Ornithine transport via ABC system (periplasm), EC 3.6.3.21
   ATP [cytosol] + H_2O [cytosol] + Ornithine [periplasm] -> ADP [cytosol] + H+ [cytosol] + Ornithine [cytosol] + Phosphate [cytosol]
   Genes: WP_056689342.1 or (WP_056688044.1 and WP_056689342.1) or (WP_056688044.1 and WP_056689342.1 and WP_056696855.1) or (WP_056689342.1 and WP_056693287.1 and WP_082536865.1) or (WP_056688044.1 and WP_056688047.1 and WP_056689342.1 and WP_082536865.1)
   Rhea 29883, 29884; MetaNetX MNXR102222

103. Phosphate transport via ABC system, EC 3.6.3.27
   ATP [cytosol] + H_2O [cytosol] + Phosphate [extracellular space] -> ADP [cytosol] + H+ [cytosol] + 2 Phosphate [cytosol]
   Genes: WP_156382370.1 or (WP_056697630.1 and WP_056697634.1 and WP_056697637.1 and WP_156382370.1)
   Rhea 24440, 24441; MetaNetX MNXR102870

104. L-proline transport via ABC system
   ATP [cytosol] + H_2O [cytosol] + L-Proline [extracellular space] -> ADP [cytosol] + H+ [cytosol] + Phosphate [cytosol] + L-Proline [cytosol]
   Genes: WP_056693252.1 or WP_056696499.1 or WP_082536906.1 or (WP_056693252.1 and WP_056693941.1) or (WP_056694324.1 and WP_056694326.1 and WP_056694327.1 and WP_057180257.1)
   Rhea 29815, 29816; MetaNetX MNXR103210

105. Putrescine transport via ABC system, EC 3.6.3.31
   ATP [cytosol] + H_2O [cytosol] + Putrescine [extracellular space] -> ADP [cytosol] + H+ [cytosol] + Phosphate [cytosol] + Putrescine [cytosol]
   Genes: WP_056690253.1 or WP_056694525.1 or WP_056697028.1 or WP_056697064.1 or WP_082536857.1 or (WP_056689042.1 and WP_056694318.1) or (WP_056693397.1 and WP_200944626.1) or (WP_056689045.1 and WP_056694320.1 and WP_200944626.1) or (WP_056689317.1 and WP_056697064.1 and WP_082536850.1) or (WP_056694318.1 and WP_056697059.1 and WP_200944626.1)
   Rhea 29995, 29996; MetaNetX MNXR103338

106. Putrescine transport via ABC system (periplasm), EC 3.6.3.31
   ATP [cytosol] + H_2O [cytosol] + Putrescine [periplasm] -> ADP [cytosol] + H+ [cytosol] + Phosphate [cytosol] + Putrescine [cytosol]
   Genes: WP_056697028.1 or (WP_056690253.1 and WP_056690258.1) or (WP_056690247.1 and WP_056690253.1 and WP_056690258.1) or (WP_056687741.1 and WP_056689317.1 and WP_056694525.1 and WP_056694526.1) or (WP_056687741.1 and WP_056697061.1 and WP_056697064.1 and WP_082536850.1) or (WP_056687741.1 and WP_056697061.1 and WP_082536850.1 and WP_200944626.1) or (WP_056689317.1 and WP_056693397.1 and WP_056694525.1 and WP_056694526.1) or (WP_056689317.1 and WP_056694524.1 and WP_056694525.1 and WP_056694526.1) or (WP_056690247.1 and WP_056690250.1 and WP_056690253.1 and WP_056690258.1) or (WP_056694524.1 and WP_056694525.1 and WP_056694526.1 and WP_056694528.1) or (WP_056697026.1 and WP_056697028.1 and WP_056697029.1 and WP_056698042.1)
   Rhea 29995, 29996; MetaNetX MNXR103338

107. Raffinose transport via ABC system (import)
   ATP [cytosol] + H_2O [cytosol] + Raffinose [extracellular space] -> ADP [cytosol] + H+ [cytosol] + Phosphate [cytosol] + Raffinose [cytosol]
   Genes: WP_056692364.1
   MetaNetX MNXR103417

108. D-ribose transport via ABC system, EC 3.6.3.17
   ATP [cytosol] + H_2O [cytosol] + D-Ribose [extracellular space] -> ADP [cytosol] + H+ [cytosol] + Phosphate [cytosol] + D-Ribose [cytosol]
   Genes: (WP_156382341.1 and WP_200944742.1) or (WP_056690599.1 and WP_056698401.1 and WP_156382328.1) or (WP_056693048.1 and WP_056699397.1 and WP_082537484.1) or (WP_056693329.1 and WP_082537484.1 and WP_156382047.1) or (WP_056694372.1 and WP_056694374.1 and WP_056695218.1) or (WP_056694444.1 and WP_082537484.1 and WP_156382326.1) or (WP_056695273.1 and WP_056698777.1 and WP_156382084.1) or (WP_056693132.1 and WP_056693761.1 and WP_056693763.1 and WP_082537139.1) or (WP_056693325.1 and WP_056694374.1 and WP_056695218.1 and WP_056699111.1)
   Rhea 29903, 29904; MetaNetX MNXR146302

109. D ribose transport out via ABC system
   ATP [cytosol] + H_2O [cytosol] + D-Ribose [cytosol] -> ADP [cytosol] + H+ [cytosol] + Phosphate [cytosol] + D-Ribose [extracellular space]
   Genes: WP_056693325.1 and WP_056694374.1 and WP_056695218.1 and WP_056699111.1
   Rhea 29903, 29904; MetaNetX MNXR104035

110. Ribose transport via diffusion (extracellular to periplasm)
   D-Ribose [extracellular space] <-> D-Ribose [periplasm]
   MetaNetX MNXR104036

111. Spermidine transport via ABC system, EC 3.6.3.31
   ATP [cytosol] + H_2O [cytosol] + Spermidine [extracellular space] -> ADP [cytosol] + H+ [cytosol] + Phosphate [cytosol] + Spermidine [cytosol]
   Genes: WP_200944626.1 or (WP_056689042.1 and WP_056694318.1) or (WP_056693397.1 and WP_200944626.1) or (WP_056689045.1 and WP_056694320.1 and WP_200944626.1) or (WP_056689317.1 and WP_056697064.1 and WP_082536850.1)
   Rhea 29999, 30000; MetaNetX MNXR104494

112. Spermidine transport via ABC system (periplasm), EC 3.6.3.31
   ATP [cytosol] + H_2O [cytosol] + Spermidine [periplasm] -> ADP [cytosol] + H+ [cytosol] + Phosphate [cytosol] + Spermidine [cytosol]
   Genes: (WP_056690253.1 and WP_056690258.1) or (WP_056690247.1 and WP_056690253.1 and WP_056690258.1) or (WP_056687741.1 and WP_056697061.1 and WP_056697064.1 and WP_082536850.1) or (WP_056687741.1 and WP_056697061.1 and WP_082536850.1 and WP_200944626.1) or (WP_056690247.1 and WP_056690250.1 and WP_056690253.1 and WP_056690258.1) or (WP_056697026.1 and WP_056697028.1 and WP_056697029.1 and WP_056698042.1)
   Rhea 29999, 30000; MetaNetX MNXR104494

113. Sulfate transport via ABC system, EC 3.6.3.25
   ATP [cytosol] + H_2O [cytosol] + Sulfate [extracellular space] -> ADP [cytosol] + H+ [cytosol] + Phosphate [cytosol] + Sulfate [cytosol]
   Genes: WP_056689817.1 or WP_056699191.1 or WP_082536857.1 or (WP_056689817.1 and WP_056689820.1 and WP_056689823.1)
   Rhea 10192, 10193; MetaNetX MNXR104655

114. Taurine transport via ABC system, EC 3.6.3.36
   ATP [cytosol] + H_2O [cytosol] + Taurine [extracellular space] -> ADP [cytosol] + H+ [cytosol] + Phosphate [cytosol] + Taurine [cytosol]
   Genes: WP_056687758.1 or (WP_056691824.1 and WP_056697278.1) or (WP_056696148.1 and WP_082537317.1)
   Rhea 14613, 14614; MetaNetX MNXR104732

115. Trehalose  transport via ABC system
   ATP [cytosol] + H_2O [cytosol] + Trehalose [extracellular space] -> ADP [cytosol] + H+ [cytosol] + Phosphate [cytosol] + Trehalose [cytosol]
   Genes: WP_056693132.1 and WP_056693763.1 and WP_082537139.1
   MetaNetX MNXR188928

116. Thiosulfate transport via ABC system, EC 3.6.3.25
   ATP [cytosol] + H_2O [cytosol] + Thiosulfate [extracellular space] -> ADP [cytosol] + H+ [cytosol] + Phosphate [cytosol] + Thiosulfate [cytosol]
   Genes: WP_056699191.1
   Rhea 29871, 29872; MetaNetX MNXR104964

117. L-valine transport via ABC system
   ATP [cytosol] + H_2O [cytosol] + L-Valine [extracellular space] -> ADP [cytosol] + H+ [cytosol] + Phosphate [cytosol] + L-Valine [cytosol]
   Genes: WP_056696499.1 or WP_082536906.1 or (WP_056695167.1 and WP_056695173.1 and WP_056695174.1 and WP_056697069.1 and WP_056697071.1)
   Rhea 29803, 29804; MetaNetX MNXR105187

118. Benzoate transport (diffusion)
   Benzoate [extracellular space] <-> Benzoate [cytosol]
   Genes: none (spontaneous)
   Rhea 32811, 32812; MetaNetX MNXR96370

119. Benzoate transport via diffusion (extracellular to periplasm)
   Benzoate [extracellular space] <-> Benzoate [periplasm]
   Genes: WP_056695364.1
   Rhea 32811, 32812; MetaNetX MNXR96370

120. Calcium (Ca+2) transport via diffusion (extracellular to periplasm), EC 3.6.3.8
   Calcium [extracellular space] <-> Calcium [periplasm]
   Genes: WP_056695364.1
   Rhea 29671, 29672; MetaNetX MNXR96436

121. Citrate transport in via Ca complex
   Calcium [extracellular space] + Citrate [extracellular space] + H+ [extracellular space] -> Calcium [cytosol] + Citrate [cytosol] + H+ [cytosol]
   MetaNetX MNXR96744

122. CO2 transporter via diffusion
   CO_2 [extracellular space] <-> CO_2 [cytosol]
   Genes: none (spontaneous)
   MetaNetX MNXR96810

123. CO2 transporter via diffusion (periplasm)
   CO_2 [periplasm] <-> CO_2 [cytosol]
   Genes: none (spontaneous)
   MetaNetX MNXR96810

124. Indole 3 pyruvate decarboxylase, EC 4.1.1.43, 4.1.1.74
   H+ + Indolepyruvate <-> CO_2 + Indole 3 acetaldehyde  (cytosol)
   Rhea 18017, 18018; KEGG R01974; MetaNetX MNXR100837

125. CO2 transport via diffusion (extracellular to periplasm)
   CO_2 [extracellular space] <-> CO_2 [periplasm]
   Genes: WP_056695364.1 (can also be spontaneous)
   MetaNetX MNXR96810

126. L-carnitine transport via diffusion (extracellular to periplasm)
   L-Carnitine [extracellular space] <-> L-Carnitine [periplasm]
   Rhea 34959, 34960; MetaNetX MNXR96906

127. Cyanide transport via diffusion (extracellular to periplasm)
   Hydrogen cyanide [extracellular space] <-> Hydrogen cyanide [periplasm]
   MetaNetX MNXR96957

128. Dimethylglycine transport via diffusion  extracellular to periplasm
   N,N-Dimethylglycine [extracellular space] <-> N,N-Dimethylglycine [periplasm]
   MetaNetX MNXR97519

129. Ethanolamine transport via diffusion (extracellular)
   Ethanolamine [extracellular space] <-> Ethanolamine [periplasm]
   Rhea 32747, 32748; MetaNetX MNXR97974

130. Ethanol transport via diffusion (extracellular to periplasm)
   Ethanol [extracellular space] <-> Ethanol [periplasm]
   Genes: WP_056695364.1
   Rhea 35267, 35268; MetaNetX MNXR97980

131. Ethanol reversible transport via diffusion (periplasm)
   Ethanol [periplasm] <-> Ethanol [cytosol]
   Genes: none (spontaneous)
   Rhea 35267, 35268; MetaNetX MNXR97980

132. Formaldehyde transport via diffusion (periplasm)
   Formaldehyde [periplasm] <-> Formaldehyde [cytosol]
   Genes: none (spontaneous)
   MetaNetX MNXR99238

133. Formaldehyde glutathione ligase (spontaneous), EC 4.4.1.22
   Formaldehyde + Reduced glutathione <-> Hydroxymethylglutathione  (cytosol)
   Genes: none (spontaneous)
   Rhea 22488, 22489; KEGG R06982; MetaNetX MNXR146810

134. Iron  II  transport
   Iron (II) [extracellular space] -> Iron (II) [cytosol]
   Genes: WP_056694796.1 or WP_056695639.1
   Rhea 28486, 28487; MetaNetX MNXR99505

135. Iron (II) transport via diffusion (extracellular to periplasm)
   Iron (II) [extracellular space] <-> Iron (II) [periplasm]
   Genes: WP_056689609.1 or WP_056695364.1
   Rhea 28486, 28487; MetaNetX MNXR99505

136. Formate transport via diffusion (extracellular to periplasm)
   Formate [extracellular space] <-> Formate [periplasm]
   Genes: WP_056695364.1
   Rhea 29679, 29680; MetaNetX MNXR99620

137. D-fructose transport via PEP:Pyr PTS
   D-Fructose [extracellular space] + Phosphoenolpyruvate [cytosol] -> D-Fructose 1-phosphate [cytosol] + Pyruvate [cytosol]
   Genes: WP_056688945.1 or WP_056695083.1 or (WP_056688917.1 and WP_056695083.1)
   MetaNetX MNXR190253

138. Fumarate transport via proton symport (2 H)
   Fumarate [extracellular space] + 2 H+ [extracellular space] -> Fumarate [cytosol] + 2 H+ [cytosol]
   Genes: WP_056695239.1
   Rhea 29331, 29332; MetaNetX MNXR153630

139. D-galactonate transport via proton symport, reversible
   D-Galactonate [extracellular space] + H+ [extracellular space] -> D-Galactonate [cytosol] + H+ [cytosol]
   Rhea 29835, 29836; MetaNetX MNXR153730

140. Galactitol transport via PEP:Pyr PTS
   Galactitol [extracellular space] + Phosphoenolpyruvate [cytosol] -> Galactitol 1-phosphate [cytosol] + Pyruvate [cytosol]
   Genes: WP_056695083.1 or WP_056697727.1 or (WP_056695083.1 and WP_056697723.1) or (WP_056697723.1 and WP_056697729.1)
   MetaNetX MNXR100018

141. D-glucosamine transport via PEP:Pyr PTS
   D-Glucosamine [extracellular space] + Phosphoenolpyruvate [cytosol] -> D-Glucosamine 6-phosphate [cytosol] + Pyruvate [cytosol]
   Genes: WP_056695083.1
   MetaNetX MNXR188093

142. D-glucose transport via PEP:Pyr PTS
   D-Glucose [extracellular space] + Phosphoenolpyruvate [cytosol] -> D-Glucose 6-phosphate [cytosol] + Pyruvate [cytosol]
   Genes: WP_056695083.1
   MetaNetX MNXR188131

143. L-glutamine transport via diffusion (extracellular to periplasm)
   L-Glutamine [extracellular space] <-> L-Glutamine [periplasm]
   MetaNetX MNXR100259

144. L-glutamate transport via proton symport, reversible (periplasm)
   L-Glutamate [periplasm] + H+ [periplasm] -> L-Glutamate [cytosol] + H+ [cytosol]
   Genes: WP_056691254.1 and WP_200944649.1
   MetaNetX MNXR100300

145. Glycerol-3-phosphate transport via diffusion (extracellular to periplasm)
   Glycerol 3-phosphate [extracellular space] <-> Glycerol 3-phosphate [periplasm]
   Rhea 34967, 34968; MetaNetX MNXR100308

146. L Glycinylglycine transport via diffusion  extracellular to periplasm
   Glycylglycine [extracellular space] <-> Glycylglycine [periplasm]
   MetaNetX MNXR100346

147. Glycine transport via diffusion (extracellular to periplasm)
   Glycine [extracellular space] <-> Glycine [periplasm]
   MetaNetX MNXR100371

148. Glycine transport in via sodium symport (periplasm)
   Glycine [periplasm] + Sodium [periplasm] -> Glycine [cytosol] + Sodium [cytosol]
   Genes: WP_056700242.1
   MetaNetX MNXR100351

149. Hydrogen peroxide transport via diffusion (external)
   Hydrogen peroxide [extracellular space] <-> Hydrogen peroxide [periplasm]
   Genes: none (spontaneous)
   MetaNetX MNXR98640

150. H2O transport via diffusion (extracellular to periplasm)
   H_2O [extracellular space] <-> H_2O [periplasm]
   Genes: WP_056693778.1 or WP_056695364.1 or WP_056696930.1 (can also be spontaneous)
   Rhea 29667, 29668; MetaNetX MNXR98641

151. L-histidine transport via diffusion (extracellular to periplasm)
   L-Histidine [extracellular space] <-> L-Histidine [periplasm]
   MetaNetX MNXR100649

152. Ydroxyphenylacetate transport in via proton symporter
   4-Hydroxyphenylacetate [extracellular space] + H+ [extracellular space] -> 4-Hydroxyphenylacetate [cytosol] + H+ [cytosol]
   MetaNetX MNXR151629

153. L isoleucine reversible transport via proton symport
   H+ [extracellular space] + L-Isoleucine [extracellular space] -> H+ [cytosol] + L-Isoleucine [cytosol]
   Genes: WP_056695953.1
   MetaNetX MNXR100822

154. L-isoleucine transport via diffusion (extracellular to periplasm)
   L-Isoleucine [extracellular space] <-> L-Isoleucine [periplasm]
   Genes: WP_056695364.1
   MetaNetX MNXR100824

155. Indole transport via proton symport, irreversible (periplasm)
   H+ [periplasm] + Indole [periplasm] -> H+ [cytosol] + Indole [cytosol]
   Genes: WP_056694063.1 or (WP_056694063.1 and WP_156382162.1) or (WP_056694063.1 and WP_200944674.1) or (WP_056694063.1 and WP_156382162.1 and WP_200944674.1)
   Rhea 29227, 29228; MetaNetX MNXR145296

156. L leucine reversible transport via proton symport
   H+ [extracellular space] + L-Leucine [extracellular space] -> H+ [cytosol] + L-Leucine [cytosol]
   Genes: WP_056695953.1 or WP_082536921.1
   MetaNetX MNXR191135

157. Linoleic acid  n C182  transport periplasm
   Linoleic acid (all cis C18:2) n-6 [extracellular space] -> Linoleic acid (all cis C18:2) n-6 [periplasm]
   MetaNetX MNXR101107

158. Maltose transport via PEP:Pyr PTS
   Maltose [extracellular space] + Phosphoenolpyruvate [cytosol] -> Maltose 6'-phosphate [cytosol] + Pyruvate [cytosol]
   Genes: WP_056695083.1
   MetaNetX MNXR188359

159. Malate transport via proton symport (2 H)
   2 H+ [extracellular space] + L-Malate [extracellular space] -> 2 H+ [cytosol] + L-Malate [cytosol]
   Genes: WP_056695239.1
   Rhea 29339, 29340; MetaNetX MNXR101370

160. D-mannose transport via PEP:Pyr PTS
   D-Mannose [extracellular space] + Phosphoenolpyruvate [cytosol] -> D-Mannose 6-phosphate [cytosol] + Pyruvate [cytosol]
   Genes: WP_056688917.1 or WP_056688945.1 or WP_056695083.1 or (WP_056688917.1 and WP_056695083.1)
   MetaNetX MNXR145538

161. D mannose transport in via proton symport
   H+ [extracellular space] + D-Mannose [extracellular space] -> H+ [cytosol] + D-Mannose [cytosol]
   Genes: WP_056698311.1
   MetaNetX MNXR188371

162. Methanol transport via diffusion (extracellular to periplasm)
   Methanol [extracellular space] <-> Methanol [periplasm]
   Genes: WP_056695364.1 (can also be spontaneous)
   Rhea 34871, 34872; MetaNetX MNXR101464

163. Methanol reversible transport via diffusion (periplasm)
   Methanol [periplasm] <-> Methanol [cytosol]
   Genes: none (spontaneous)
   Rhea 34871, 34872; MetaNetX MNXR101464

164. Magnesium transport in/out via permease (no H+)
   Magnesium [cytosol] <-> Magnesium [extracellular space]
   Genes: WP_056692733.1 or WP_056695639.1
   Rhea 29827, 29828; MetaNetX MNXR101507

165. Mannitol transport via PEP:Pyr PTS
   D-Mannitol [extracellular space] + Phosphoenolpyruvate [cytosol] -> D-Mannitol 1-phosphate [cytosol] + Pyruvate [cytosol]
   Genes: WP_056695083.1
   MetaNetX MNXR145659

166. Manganese transport in via proton symport
   H+ [extracellular space] + Manganese [extracellular space] -> H+ [cytosol] + Manganese [cytosol]
   Genes: WP_056697721.1
   Rhea 29007, 29008; MetaNetX MNXR101681

167. Nitrite transport, extracellular
   Nitrite [cytosol] <-> Nitrite [extracellular space]
   Genes: WP_056698563.1
   Rhea 28983, 28984; MetaNetX MNXR101912

168. Sodium proton antiporter  HNA is 11
   H+ [extracellular space] + Sodium [cytosol] -> H+ [cytosol] + Sodium [extracellular space]
   Genes: WP_056690680.1 or WP_056696112.1 or WP_056696114.1 or WP_056696116.1 or WP_056696119.1 or WP_056696121.1 or WP_082537312.1 or WP_082537321.1
   Rhea 29419, 29420; MetaNetX MNXR101803

169. Sodium transport out via proton antiport (cytoplasm to periplasm)
   H+ [periplasm] + Sodium [cytosol] -> H+ [cytosol] + Sodium [periplasm]
   Genes: WP_056693567.1 or WP_056695330.1
   Rhea 29419, 29420; MetaNetX MNXR101803

170. Sodium transport via diffusion (extracellular to periplasm)
   Sodium [extracellular space] <-> Sodium [periplasm]
   Genes: WP_056695364.1
   Rhea 34963, 34964; MetaNetX MNXR101804

171. Ammonia transport out via proton antiport
   H+ [periplasm] + Ammonium [cytosol] -> H+ [cytosol] + Ammonium [periplasm]
   Genes: WP_082537372.1
   MetaNetX MNXR101951

172. Ammonia transport via diffusion (extracellular to periplasm)
   Ammonium [extracellular space] <-> Ammonium [periplasm]
   Genes: WP_056695364.1 (can also be spontaneous)
   Rhea 28747, 28748; MetaNetX MNXR101950

173. Ammonia reversible transport (periplasm)
   Ammonium [periplasm] <-> Ammonium [cytosol]
   Genes: WP_082537499.1 (can also be spontaneous)
   Rhea 28747, 28748; MetaNetX MNXR101950

174. Nitrate transport in via proton symport (periplasm)
   H+ [periplasm] + Nitrate [periplasm] -> H+ [cytosol] + Nitrate [cytosol]
   Genes: WP_056695165.1
   MetaNetX MNXR101993

175. Oxygen transport via diffusion (extracellular to periplasm)
   O_2 [extracellular space] <-> O_2 [periplasm]
   Genes: none (spontaneous)
   MetaNetX MNXR102090

176. O2 transport via diffusion (periplasm)
   O_2 [periplasm] <-> O_2 [cytosol]
   Genes: none (spontaneous)
   MetaNetX MNXR102090

177. Octanoate transport via diffusion (extracellular to periplasm)
   Octanoate (n-C8:0) [extracellular space] <-> Octanoate (n-C8:0) [periplasm]
   Rhea 29759, 29760; MetaNetX MNXR99126

178. Ornithine transport via diffusion (extracellular to periplasm)
   Ornithine [extracellular space] <-> Ornithine [periplasm]
   MetaNetX MNXR102223

179. OXAt_1
   Oxalate [extracellular space] <-> Oxalate [cytosol]
   MetaNetX MNXR102238

180. Oxalate:Formate antiporter (extracellular to periplasm)
   Oxalate [extracellular space] <-> Oxalate [periplasm]
   Genes: WP_056695364.1
   MetaNetX MNXR102238

181. L-phenylalanine transport out (periplasm)
   L-Phenylalanine [cytosol] -> L-Phenylalanine [periplasm]
   Genes: WP_082537334.1
   MetaNetX MNXR102637

182. Phosphate transport in via three Na+ symporter (periplasm)
   3 Sodium [periplasm] + Phosphate [periplasm] -> 3 Sodium [cytosol] + Phosphate [cytosol]
   Genes: WP_056694047.1
   MetaNetX MNXR102874

183. Propionate transport via diffusion
   Propionate (n-C3:0) [extracellular space] <-> Propionate (n-C3:0) [periplasm]
   Genes: WP_056695364.1
   MetaNetX MNXR103094

184. H+/Propionate symporter (periplasm)
   H+ [periplasm] + Propionate (n-C3:0) [periplasm] -> H+ [cytosol] + Propionate (n-C3:0) [cytosol]
   MetaNetX MNXR103092

185. L proline reversible transport via proton symport
   H+ [extracellular space] + L-Proline [extracellular space] -> H+ [cytosol] + L-Proline [cytosol]
   Genes: WP_200944704.1
   Rhea 28963, 28964; MetaNetX MNXR146138

186. Pantetheine-phosphate adenylyltransferase, EC 2.7.7.3
   ATP + H+ + Pantetheine 4'-phosphate -> Dephospho-CoA + Diphosphate  (cytosol)
   Genes: WP_056691149.1
   Rhea 19801, 19802; KEGG R03035; MetaNetX MNXR190696

187. Putrescine transport via diffusion (extracellular to periplasm)
   Putrescine [extracellular space] <-> Putrescine [periplasm]
   MetaNetX MNXR103339

188. Pyridoxine transport via diffusion
   Pyridoxine [extracellular space] <-> Pyridoxine [cytosol]
   Rhea 28470, 28471; MetaNetX MNXR103364

189. Riboflavin transport in via proton symport
   H+ [extracellular space] + Riboflavin [extracellular space] -> H+ [cytosol] + Riboflavin [cytosol]
   Genes: WP_056698297.1
   MetaNetX MNXR104030

190. D-sorbitol transport via PEP:Pyr PTS
   Phosphoenolpyruvate [cytosol] + D-Sorbitol [extracellular space] -> Pyruvate [cytosol] + D-Sorbitol 6-phosphate [cytosol]
   Genes: WP_056695074.1 or WP_056695083.1
   MetaNetX MNXR192038

191. D sorbitol transport in via proton symport
   H+ [extracellular space] + D-Sorbitol [extracellular space] -> H+ [cytosol] + D-Sorbitol [cytosol]
   Genes: WP_056698311.1
   MetaNetX MNXR104291

192. L-serine export via facilitated transport
   L-Serine [cytosol] -> L-Serine [periplasm]
   Genes: WP_056691186.1
   MetaNetX MNXR104354

193. Sulfate transport in via proton symport
   H+ [extracellular space] + Sulfate [extracellular space] -> H+ [cytosol] + Sulfate [cytosol]
   Genes: WP_056691183.1 or WP_056694129.1
   Rhea 28574, 28575; MetaNetX MNXR104466

194. Sulfate transport via diffusion (extracellular to periplasm)
   Sulfate [extracellular space] <-> Sulfate [periplasm]
   Genes: WP_056695364.1
   Rhea 34983, 34984; MetaNetX MNXR104469

195. Spermidine transport via diffusion (extracellular to periplasm)
   Spermidine [extracellular space] <-> Spermidine [periplasm]
   Rhea 35039, 35040; MetaNetX MNXR104495

196. Sucrose transport in via proton symport
   H+ [extracellular space] + Sucrose [extracellular space] -> H+ [cytosol] + Sucrose [cytosol]
   Genes: WP_056698311.1
   MetaNetX MNXR188886

197. Sucrose transport via PEP:Pyr PTS
   Phosphoenolpyruvate [cytosol] + Sucrose [extracellular space] -> Pyruvate [cytosol] + Sucrose 6-phosphate [cytosol]
   Genes: WP_056695083.1
   MetaNetX MNXR146497

198. Taurine transport via diffusion (extracellular to periplasm)
   Taurine [extracellular space] <-> Taurine [periplasm]
   Genes: WP_056695364.1
   MetaNetX MNXR104733

199. Thiocyanate transport via diffusion (extracellular to periplasm)
   Thiocyanate [extracellular space] <-> Thiocyanate [periplasm]
   MetaNetX MNXR104749

200. Thiocyanate transport via diffusion  periplasm to periplasm
   Thiocyanate [periplasm] <-> Thiocyanate [cytosol]
   Genes: none (spontaneous)
   MetaNetX MNXR104749

201. L-threonine efflux transport via proton antiport (periplasm)
   H+ [periplasm] + L-Threonine [cytosol] -> H+ [cytosol] + L-Threonine [periplasm]
   Genes: WP_056688959.1
   Rhea 28995, 28996; MetaNetX MNXR104851

202. Trehalose transport via PEP:Pyr PTS, EC 2.7.1.69
   Phosphoenolpyruvate [cytosol] + Trehalose [extracellular space] -> Pyruvate [cytosol] + Alpha,alpha'-Trehalose 6-phosphate [cytosol]
   Genes: WP_056695083.1
   MetaNetX MNXR188930

203. Trehalose transport via PEP:Pyr PTS (periplasm), EC 2.7.1.69
   Phosphoenolpyruvate [cytosol] + Trehalose [periplasm] -> Pyruvate [cytosol] + Alpha,alpha'-Trehalose 6-phosphate [cytosol]
   Genes: WP_056695083.1
   MetaNetX MNXR188930

204. L-tyrosine transport out (periplasm)
   L-Tyrosine [cytosol] -> L-Tyrosine [periplasm]
   Genes: WP_082537334.1
   MetaNetX MNXR105002

205. L valine reversible transport via proton symport
   H+ [extracellular space] + L-Valine [extracellular space] -> H+ [cytosol] + L-Valine [cytosol]
   Genes: WP_056695953.1 or WP_082536921.1
   MetaNetX MNXR105188

206. L-valine transport via diffusion (extracellular to periplasm)
   L-Valine [extracellular space] <-> L-Valine [periplasm]
   Genes: WP_056695364.1
   Rhea 29703, 29704; MetaNetX MNXR105190

207. D-xylose transport via diffusion (extracellular to periplasm)
   D-Xylose [extracellular space] <-> D-Xylose [periplasm]
   MetaNetX MNXR105270

208. Facilitated diffusion
   Folate [extracellular space] -> Folate [cytosol]
   Genes: WP_056698297.1
   MetaNetX MNXR146809

209. Major Facilitator(MFS) TCDB:2.A.1.14.6
   Sodium [extracellular space] + Phosphate [extracellular space] -> Sodium [cytosol] + Phosphate [cytosol]
   Genes: WP_056697622.1 or WP_162246024.1
   MetaNetX MNXR102849

210. D-gluconate transport via proton symport, reversible
   H+ [extracellular space] + D-Gluconate [extracellular space] <-> D-Gluconate [cytosol] + H+ [cytosol]
   MetaNetX MNXR100209

211. D-xylose transport via ABC system
   ATP [cytosol] + H_2O [cytosol] + D-Xylose [extracellular space] -> ADP [cytosol] + H+ [cytosol] + Phosphate [cytosol] + D-Xylose [cytosol]
   Genes: WP_200944659.1 or (WP_056695038.1 and WP_056695041.1 and WP_156382326.1) or (WP_056688553.1 and WP_056688557.1 and WP_056693168.1 and WP_082536888.1)
   Rhea 29899, 29900; MetaNetX MNXR105268

212. Zinc (Zn+2) ABC transporter, efflux (periplasm), EC 3.6.3.5
   ATP [cytosol] + H_2O [cytosol] + Zinc [cytosol] -> ADP [cytosol] + H+ [cytosol] + Phosphate [cytosol] + Zinc [periplasm]
   Genes: WP_057180542.1
   Rhea 20621, 20622; MetaNetX MNXR105277

Subsystem: Transport